A KEGG organism pathway
Organism: Corynebacterium pseudotuberculosis CIP 52.97 (Prokaryotes > Bacteria > Actinomycetota > Corynebacterium) (part 2 of 5)
Derived from the reference map by orthology, which does not show that the pathway is active here.

Reaction sequence 13:
Step 6: UDP-N-acetyl-3-(1-carboxyvinyl)-D-glucosamine <=> UDP-N-acetylmuramate. UDP-N-acetylmuramate + NAD+ <=> UDP-N-acetyl-3-(1-carboxyvinyl)-D-glucosamine + NADH + H+ (R03191, EC 1.3.1.98). Catalysed by UDP-N-acetylmuramate dehydrogenase: CPCIP5297_01370. Alternatively: UDP-N-acetylmuramate + NADP+ <=> UDP-N-acetyl-3-(1-carboxyvinyl)-D-glucosamine + NADPH + H+ (R03192, EC 1.3.1.98). Catalysed by UDP-N-acetylmuramate dehydrogenase: CPCIP5297_01370.

Reaction sequence 14 (genes listed for only part of it):
Step 1: Phosphoenolpyruvate + D-Erythrose 4-phosphate <=> 2-Dehydro-3-deoxy-D-arabino-heptonate 7-phosphate. Phosphoenolpyruvate + D-Erythrose 4-phosphate + H2O <=> 2-Dehydro-3-deoxy-D-arabino-heptonate 7-phosphate + Orthophosphate (R01826, EC 2.5.1.54). Catalysed by 3-deoxy-7-phosphoheptulonate synthase: CPCIP5297_07300.
Step 2: 2-Dehydro-3-deoxy-D-arabino-heptonate 7-phosphate <=> 3-Dehydroquinate. 2-Dehydro-3-deoxy-D-arabino-heptonate 7-phosphate <=> 3-Dehydroquinate + Orthophosphate (R03083, EC 4.2.3.4). Catalysed by 3-dehydroquinate synthase: CPCIP5297_05920.
Step 3: 3-Dehydroquinate <=> 3-Dehydroshikimate. 3-Dehydroquinate <=> 3-Dehydroshikimate + H2O (R03084, EC 4.2.1.10). Catalysed by 3-dehydroquinate dehydratase II: aroQ (CPCIP5297_05915).
Step 4: 3-Dehydroshikimate <=> Shikimate. Reaction R02413. No gene is listed for this step.
Step 5: Shikimate <=> Shikimate 3-phosphate. ATP + Shikimate <=> ADP + Shikimate 3-phosphate (R02412, EC 2.7.1.71). Catalysed by shikimate kinase: CPCIP5297_05925.
Step 6: Shikimate 3-phosphate <=> 5-O-(1-Carboxyvinyl)-3-phosphoshikimate. Phosphoenolpyruvate + Shikimate 3-phosphate <=> Orthophosphate + 5-O-(1-Carboxyvinyl)-3-phosphoshikimate (R03460, EC 2.5.1.19). Catalysed by 3-phosphoshikimate 1-carboxyvinyltransferase: aroA (CPCIP5297_02800).
Step 7: 5-O-(1-Carboxyvinyl)-3-phosphoshikimate <=> Chorismate. 5-O-(1-Carboxyvinyl)-3-phosphoshikimate <=> Chorismate + Orthophosphate (R01714, EC 4.2.3.5). Catalysed by chorismate synthase: aroC (CPCIP5297_05930).

Reaction sequence 15:
Step 1: Chorismate <=> Anthranilate. Chorismate + Ammonia <=> Anthranilate + Pyruvate + H2O (R00985, EC 4.1.3.27). Catalysed by anthranilate synthase component I: CPCIP5297_10740; anthranilate synthase component II: CPCIP5297_10745. Alternatively: Chorismate + L-Glutamine <=> Anthranilate + Pyruvate + L-Glutamate (R00986, EC 4.1.3.27). Catalysed by anthranilate synthase component I: CPCIP5297_10740; anthranilate synthase component II: CPCIP5297_10745.
Step 2: Anthranilate <=> N-(5-Phospho-D-ribosyl)anthranilate. N-(5-Phospho-D-ribosyl)anthranilate + Diphosphate <=> Anthranilate + 5-Phospho-alpha-D-ribose 1-diphosphate (R01073, EC 2.4.2.18). Catalysed by anthranilate phosphoribosyltransferase: trpD (CPCIP5297_10750).
Step 3: N-(5-Phospho-D-ribosyl)anthranilate <=> 1-(2-Carboxyphenylamino)-1-deoxy-D-ribulose 5-phosphate (R03509, EC 5.3.1.24). Catalysed by indole-3-glycerol phosphate synthase / phosphoribosylanthranilate isomerase: trpCF (CPCIP5297_10755); phosphoribosyl isomerase A: priA.
Step 4: 1-(2-Carboxyphenylamino)-1-deoxy-D-ribulose 5-phosphate <=> Indoleglycerol phosphate. 1-(2-Carboxyphenylamino)-1-deoxy-D-ribulose 5-phosphate <=> Indoleglycerol phosphate + CO2 + H2O (R03508, EC 4.1.1.48). Catalysed by indole-3-glycerol phosphate synthase: trpC (CPCIP5297_06995); indole-3-glycerol phosphate synthase / phosphoribosylanthranilate isomerase: trpCF.
Step 5: Indoleglycerol phosphate <=> L-Tryptophan. L-Serine + Indoleglycerol phosphate <=> L-Tryptophan + D-Glyceraldehyde 3-phosphate + H2O (R02722, EC 4.2.1.20). Catalysed by tryptophan synthase alpha chain: trpA (CPCIP5297_10765); tryptophan synthase beta chain: trpB (CPCIP5297_10760).

Reaction sequence 16:
Step 1: L-Aspartate <=> 4-Phospho-L-aspartate. Reaction R00480 (CPCIP5297_00965), as in step 1 of reaction sequence 6.
Step 2: 4-Phospho-L-aspartate <=> L-Aspartate 4-semialdehyde. Reaction R02291 (CPCIP5297_00975), as in step 2 of reaction sequence 6.
Step 3: L-Aspartate 4-semialdehyde <=> L-Homoserine. L-Homoserine + NAD+ <=> L-Aspartate 4-semialdehyde + NADH + H+ (R01773, EC 1.1.1.3). Catalysed by homoserine dehydrogenase: CPCIP5297_04350. Alternatively: L-Homoserine + NADP+ <=> L-Aspartate 4-semialdehyde + NADPH + H+ (R01775, EC 1.1.1.3). Catalysed by homoserine dehydrogenase: CPCIP5297_04350.
Step 4: L-Homoserine <=> O-Phospho-L-homoserine. ATP + L-Homoserine <=> ADP + O-Phospho-L-homoserine (R01771, EC 2.7.1.39). Catalysed by homoserine kinase: CPCIP5297_04355.
Step 5: O-Phospho-L-homoserine <=> L-Threonine. O-Phospho-L-homoserine + H2O <=> L-Threonine + Orthophosphate (R01466, EC 4.2.3.1). Catalysed by threonine synthase: CPCIP5297_07555.

Reaction sequence 17:
Step 1: L-Glutamate <=> N-Acetyl-L-glutamate. Acetyl-CoA + L-Glutamate <=> CoA + N-Acetyl-L-glutamate (R00259, EC 2.3.1.1). Catalysed by glutamate N-acetyltransferase / amino-acid N-acetyltransferase: argJ (CPCIP5297_04965); N-acetylglutamate synthase: CPCIP5297_09445.
Step 2: N-Acetyl-L-glutamate <=> N-Acetyl-L-glutamate 5-phosphate. ATP + N-Acetyl-L-glutamate <=> ADP + N-Acetyl-L-glutamate 5-phosphate (R02649, EC 2.7.2.8). Catalysed by acetylglutamate kinase: argB (CPCIP5297_04970).
Step 3: N-Acetyl-L-glutamate 5-phosphate <=> N-Acetyl-L-glutamate 5-semialdehyde. N-Acetyl-L-glutamate 5-semialdehyde + Orthophosphate + NADP+ <=> N-Acetyl-L-glutamate 5-phosphate + NADPH + H+ (R03443, EC 1.2.1.38). Catalysed by N-acetyl-gamma-glutamyl-phosphate reductase: CPCIP5297_04960.
Step 4: N-Acetyl-L-glutamate 5-semialdehyde <=> N-Acetylornithine. N-Acetylornithine + 2-Oxoglutarate <=> N-Acetyl-L-glutamate 5-semialdehyde + L-Glutamate (R02283, EC 2.6.1.11). Catalysed by acetylornithine/N-succinyldiaminopimelate aminotransferase: CPCIP5297_04975.
Step 5: N-Acetylornithine <=> L-Ornithine. N-Acetylornithine + L-Glutamate <=> L-Ornithine + N-Acetyl-L-glutamate (R02282, EC 2.3.1.35). Catalysed by glutamate N-acetyltransferase / amino-acid N-acetyltransferase: argJ.

Reaction sequence 18:
Step 1: IMP <=> Xanthosine 5'-phosphate. IMP + NAD+ + H2O <=> Xanthosine 5'-phosphate + NADH + H+ (R01130, EC 1.1.1.205). Catalysed by IMP dehydrogenase: guaB (CPCIP5297_02295), CPCIP5297_02300.
Step 2: Xanthosine 5'-phosphate <=> GMP. ATP + Xanthosine 5'-phosphate + Ammonia <=> AMP + Diphosphate + GMP (R01230, EC 6.3.5.2). Catalysed by GMP synthase (glutamine-hydrolysing): guaA (CPCIP5297_02310), CPCIP5297_05610. Alternatively: ATP + Xanthosine 5'-phosphate + L-Glutamine + H2O <=> AMP + Diphosphate + GMP + L-Glutamate (R01231, EC 6.3.5.2). Catalysed by GMP synthase (glutamine-hydrolysing): guaA, CPCIP5297_05610.
Step 3: GMP <=> GDP. ATP + GMP <=> ADP + GDP (R00332, EC 2.7.4.8). Catalysed by guanylate kinase: CPCIP5297_05840.
Step 4: GDP <=> GTP. ATP + GDP <=> ADP + GTP (R00330, EC 2.7.4.6). Catalysed by nucleoside-diphosphate kinase: CPCIP5297_08110.

Reaction sequence 19:
Step 1: Pantothenate <=> D-4'-Phosphopantothenate. ATP + Pantothenate <=> ADP + D-4'-Phosphopantothenate (R03018, EC 2.7.1.33). Catalysed by type I pantothenate kinase: CPCIP5297_03810.
Step 2: D-4'-Phosphopantothenate <=> (R)-4'-Phosphopantothenoyl-L-cysteine. CTP + D-4'-Phosphopantothenate + L-Cysteine <=> CMP + Diphosphate + (R)-4'-Phosphopantothenoyl-L-cysteine (R04231, EC 6.3.2.5). Catalysed by phosphopantothenoylcysteine decarboxylase / phosphopantothenate---cysteine ligase: coaBC (CPCIP5297_05830).
Step 3: (R)-4'-Phosphopantothenoyl-L-cysteine <=> Pantetheine 4'-phosphate. (R)-4'-Phosphopantothenoyl-L-cysteine <=> Pantetheine 4'-phosphate + CO2 (R03269, EC 4.1.1.36). Catalysed by phosphopantothenoylcysteine decarboxylase / phosphopantothenate---cysteine ligase: coaBC.
Step 4: Pantetheine 4'-phosphate <=> Dephospho-CoA. ATP + Pantetheine 4'-phosphate <=> Diphosphate + Dephospho-CoA (R03035, EC 2.7.7.3). Catalysed by pantetheine-phosphate adenylyltransferase: coaD (CPCIP5297_04800).
Step 5: Dephospho-CoA <=> CoA. ATP + Dephospho-CoA <=> ADP + CoA (R00130, EC 2.7.1.24). Catalysed by dephospho-CoA kinase: CPCIP5297_04885.

Reaction sequence 20:
Step 1: Pimeloyl-[acyl-carrier protein] <=> 8-Amino-7-oxononanoate. Pimeloyl-[acyl-carrier protein] + L-Alanine <=> 8-Amino-7-oxononanoate + Acyl-carrier protein + CO2 (R10124, EC 2.3.1.47). Catalysed by 8-amino-7-oxononanoate synthase: CPCIP5297_06115.
Step 2: New starting compound: Pimeloyl-CoA <=> 8-Amino-7-oxononanoate. Pimeloyl-CoA + L-Alanine <=> 8-Amino-7-oxononanoate + CoA + CO2 (R03210, EC 2.3.1.47). Catalysed by 8-amino-7-oxononanoate synthase: CPCIP5297_06115.
Step 3: 8-Amino-7-oxononanoate <=> 7,8-Diaminononanoate. S-Adenosyl-L-methionine + 8-Amino-7-oxononanoate <=> S-Adenosyl-4-methylthio-2-oxobutanoate + 7,8-Diaminononanoate (R03231, EC 2.6.1.62). Catalysed by adenosylmethionine---8-amino-7-oxononanoate aminotransferase: CPCIP5297_05095.
Step 4: 7,8-Diaminononanoate <=> Dethiobiotin. ATP + 7,8-Diaminononanoate + CO2 <=> ADP + Orthophosphate + Dethiobiotin (R03182, EC 6.3.3.3). Catalysed by dethiobiotin synthetase: CPCIP5297_05085, bioD (CPCIP5297_05100).
Step 5: Dethiobiotin <=> Biotin. Dethiobiotin + Sulfur donor + 2 S-Adenosyl-L-methionine + 2 e- + 2 H+ <=> Biotin + 2 L-Methionine + 2 5'-Deoxyadenosine (R01078, EC 2.8.1.6). Catalysed by biotin synthase: bioB (CPCIP5297_00365), bioB (CPCIP5297_04725).

Reaction sequence 21:
Step 1: Decaprenol phosphate + UDP-N-acetyl-D-glucosamine <=> GlcNAc-pyrophosphoryldecaprenol. UDP-N-acetyl-D-glucosamine + Decaprenol phosphate <=> UMP + GlcNAc-pyrophosphoryldecaprenol (R12075, EC 2.7.8.35). Catalysed by UDP-GlcNAc:undecaprenyl-phosphate/decaprenyl-phosphate GlcNAc-1-phosphate transferase: CPCIP5297_04390.
Step 2: GlcNAc-pyrophosphoryldecaprenol + dTDP-L-rhamnose <=> Rhamnosyl-N-acetyl-glucosaminyl-decaprenyl diphosphate. dTDP-L-rhamnose + GlcNAc-pyrophosphoryldecaprenol <=> dTDP + Rhamnosyl-N-acetyl-glucosaminyl-decaprenyl diphosphate (R12077, EC 2.4.1.289). Catalysed by N-acetylglucosaminyl-diphospho-decaprenol L-rhamnosyltransferase: CPCIP5297_02675.
Step 3: Rhamnosyl-N-acetyl-glucosaminyl-decaprenyl diphosphate + UDP-alpha-D-galactofuranose <=> Glycolipid 3. UDP-alpha-D-galactofuranose + Rhamnosyl-N-acetyl-glucosaminyl-decaprenyl diphosphate <=> UDP + Glycolipid 3 (R12078, EC 2.4.1.287). Catalysed by rhamnopyranosyl-N-acetylglucosaminyl-diphospho-decaprenol beta-1,3/1,4-galactofuranosyltransferase: CPCIP5297_00610.
Step 4: Glycolipid 3 <=> Glycolipid 4. UDP-alpha-D-galactofuranose + Glycolipid 3 <=> UDP + Glycolipid 4 (R12079, EC 2.4.1.287). Catalysed by rhamnopyranosyl-N-acetylglucosaminyl-diphospho-decaprenol beta-1,3/1,4-galactofuranosyltransferase: CPCIP5297_00610.
Step 5: Glycolipid 4 <=> Glycolipid 5. UDP-alpha-D-galactofuranose + Glycolipid 4 <=> UDP + Glycolipid 5 (R12080, EC 2.4.1.288). Catalysed by galactofuranosylgalactofuranosylrhamnosyl-N-acetylglucosaminyl-diphospho-decaprenol beta-1,5/1,6-galactofuranosyltransferase: CPCIP5297_10140.

Reaction sequence 22:
Step 1: IMP <=> N6-(1,2-Dicarboxyethyl)-AMP. GTP + IMP + L-Aspartate <=> GDP + Orthophosphate + N6-(1,2-Dicarboxyethyl)-AMP (R01135, EC 6.3.4.4). Catalysed by adenylosuccinate synthase: CPCIP5297_09575.
Step 2: N6-(1,2-Dicarboxyethyl)-AMP <=> AMP. N6-(1,2-Dicarboxyethyl)-AMP <=> Fumarate + AMP (R01083, EC 4.3.2.2). Catalysed by adenylosuccinate lyase: CPCIP5297_09000.
Step 3: AMP <=> ADP. ATP + AMP <=> 2 ADP (R00127, EC 2.7.4.3). Catalysed by adenylate kinase: CPCIP5297_02095.
Step 4: ADP <=> ATP. ATP + NDP <=> ADP + Nucleoside triphosphate (R00331, EC 2.7.4.6). Catalysed by nucleoside-diphosphate kinase: CPCIP5297_08110.

Reaction sequence 23:
Step 1: Tetrahydrofolate <=> 5,10-Methylenetetrahydrofolate. 5,10-Methylenetetrahydrofolate + Glycine + H2O <=> Tetrahydrofolate + L-Serine (R00945, EC 2.1.2.1). Catalysed by glycine hydroxymethyltransferase: CPCIP5297_03815.
Step 2: 5,10-Methylenetetrahydrofolate <=> 5,10-Methenyltetrahydrofolate. 5,10-Methylenetetrahydrofolate + NADP+ <=> 5,10-Methenyltetrahydrofolate + NADPH (R01220, EC 1.5.1.5). Catalysed by methylenetetrahydrofolate dehydrogenase (NADP+) / methenyltetrahydrofolate cyclohydrolase: CPCIP5297_02410.
Step 3: 5,10-Methenyltetrahydrofolate <=> 10-Formyltetrahydrofolate. 5,10-Methenyltetrahydrofolate + H2O <=> 10-Formyltetrahydrofolate + H+ (R01655, EC 3.5.4.9). Catalysed by methylenetetrahydrofolate dehydrogenase (NADP+) / methenyltetrahydrofolate cyclohydrolase: CPCIP5297_02410.
Step 4: 10-Formyltetrahydrofolate <=> Tetrahydrofolate. Tetrahydrofolate + Formate + ATP <=> ADP + Orthophosphate + 10-Formyltetrahydrofolate (R00943, EC 6.3.4.3). Catalysed by formate--tetrahydrofolate ligase: CPCIP5297_05425.

Reaction sequence 24:
Step 1: alpha-D-Glucose <=> alpha-D-Glucose 6-phosphate. Reaction R01786 (CPCIP5297_07320, CPCIP5297_10635), as in step 1 of reaction sequence 4. Alternatively: Reaction R02189 (CPCIP5297_06275), as in step 1 of reaction sequence 4.
Step 2: alpha-D-Glucose 6-phosphate <=> D-Glucose 1-phosphate. D-Glucose 1-phosphate <=> alpha-D-Glucose 6-phosphate (R00959, EC 5.4.2.2). Catalysed by phosphoglucomutase: CPCIP5297_08730.
Step 3: D-Glucose 1-phosphate <=> UDP-glucose. UTP + D-Glucose 1-phosphate <=> Diphosphate + UDP-glucose (R00289, EC 2.7.7.9). Catalysed by UTP--glucose-1-phosphate uridylyltransferase: CPCIP5297_03500.

Reaction sequence 25:
Step 1: Glycine + Lipoylprotein <=> [Protein]-S8-aminomethyldihydrolipoyllysine + CO2 (R03425, EC 1.4.4.2). Catalysed by glycine cleavage system P protein (glycine dehydrogenase): gcvP (CPCIP5297_07420).
Step 2: [Protein]-S8-aminomethyldihydrolipoyllysine + Tetrahydrofolate <=> Dihydrolipoylprotein + 5,10-Methylenetetrahydrofolate + Ammonia (R04125, EC 2.1.2.10). Catalysed by glycine cleavage system T protein (aminomethyltransferase): gcvT (CPCIP5297_07425).
Step 3: Dihydrolipoylprotein <=> Lipoylprotein. Dihydrolipoylprotein + NAD+ <=> Lipoylprotein + NADH + H+ (R03815, EC 1.8.1.4). Catalysed by dihydrolipoyl dehydrogenase: lpdA.
Step 4: From the substrate of step 2: Glycine + Tetrahydrofolate <=> Ammonia + 5,10-Methylenetetrahydrofolate. Glycine + Tetrahydrofolate + NAD+ <=> 5,10-Methylenetetrahydrofolate + Ammonia + CO2 + NADH + H+ (R01221, EC 1.4.1.27). Catalysed by glycine cleavage system P protein (glycine dehydrogenase): gcvP; dihydrolipoyl dehydrogenase: lpdA; glycine cleavage system T protein (aminomethyltransferase): gcvT; glycine cleavage system H protein: gcvH (CPCIP5297_07430).

Reaction sequence 26:
Step 1: D-Galactose <=> alpha-D-Galactose (R10619, EC 5.1.3.3). Catalysed by aldose 1-epimerase: CPCIP5297_04210.
Step 2: alpha-D-Galactose <=> alpha-D-Galactose 1-phosphate. ATP + alpha-D-Galactose <=> ADP + alpha-D-Galactose 1-phosphate (R01092, EC 2.7.1.6). Catalysed by galactokinase: galK (CPCIP5297_04230), CPCIP5297_07600.
Step 3: alpha-D-Galactose 1-phosphate + UDP-glucose <=> UDP-alpha-D-galactose + D-Glucose 1-phosphate. UDP-glucose + alpha-D-Galactose 1-phosphate <=> D-Glucose 1-phosphate + UDP-alpha-D-galactose (R00955, EC 2.7.7.12). Catalysed by UDPglucose--hexose-1-phosphate uridylyltransferase: galT (CPCIP5297_04225).
Step 4: UDP-alpha-D-galactose <=> UDP-glucose. UDP-glucose <=> UDP-alpha-D-galactose (R00291, EC 5.1.3.2). Catalysed by UDP-glucose 4-epimerase: galE (CPCIP5297_06325).

Reaction sequence 27:
Step 1: 3-Methyl-2-oxobutanoic acid + Acetyl-CoA <=> alpha-Isopropylmalate. alpha-Isopropylmalate + CoA <=> Acetyl-CoA + 3-Methyl-2-oxobutanoic acid + H2O (R01213, EC 2.3.3.13). Catalysed by 2-isopropylmalate synthase: leuA (CPCIP5297_00915).
Step 2: alpha-Isopropylmalate => (2R,3S)-3-Isopropylmalate. alpha-Isopropylmalate <=> 2-Isopropylmaleate + H2O (R03968, EC 4.2.1.33). Catalysed by 3-isopropylmalate/(R)-2-methylmalate dehydratase large subunit: leuC (CPCIP5297_04740); 3-isopropylmalate/(R)-2-methylmalate dehydratase small subunit: leuD (CPCIP5297_04745). Then: (2R,3S)-3-Isopropylmalate <=> 2-Isopropylmaleate + H2O (R04001, EC 4.2.1.33). Catalysed by 3-isopropylmalate/(R)-2-methylmalate dehydratase large subunit: leuC; 3-isopropylmalate/(R)-2-methylmalate dehydratase small subunit: leuD.
Step 3: (2R,3S)-3-Isopropylmalate <=> 4-Methyl-2-oxopentanoate. (2R,3S)-3-Isopropylmalate + NAD+ <=> (2S)-2-Isopropyl-3-oxosuccinate + NADH + H+ (R04426, EC 1.1.1.85). Catalysed by 3-isopropylmalate dehydrogenase: CPCIP5297_04665. Then: 4-Methyl-2-oxopentanoate + CO2 <=> (2S)-2-Isopropyl-3-oxosuccinate (R01652). Non-enzymatic.

Reaction sequence 28:
Step 1: D-Glucose 1-phosphate <=> dTDP-glucose. dTTP + D-Glucose 1-phosphate <=> Diphosphate + dTDP-glucose (R02328, EC 2.7.7.24). Catalysed by glucose-1-phosphate thymidylyltransferase: rfbA (CPCIP5297_01260).
Step 2: dTDP-glucose <=> dTDP-4-oxo-6-deoxy-D-glucose. dTDP-glucose <=> dTDP-4-oxo-6-deoxy-D-glucose + H2O (R06513, EC 4.2.1.46). Catalysed by dTDP-glucose 4,6-dehydratase: rfbB (CPCIP5297_01270).
Step 3: dTDP-4-oxo-6-deoxy-D-glucose <=> dTDP-4-dehydro-beta-L-rhamnose (R06514, EC 5.1.3.13). Catalysed by dTDP-4-dehydrorhamnose 3,5-epimerase/reductase: rfbD (CPCIP5297_01265).
Step 4: dTDP-4-dehydro-beta-L-rhamnose <=> dTDP-L-rhamnose. dTDP-L-rhamnose + NADP+ <=> dTDP-4-dehydro-beta-L-rhamnose + NADPH + H+ (R02777, EC 1.1.1.133). Catalysed by dTDP-4-dehydrorhamnose 3,5-epimerase/reductase: rfbD.

Reaction sequence 29:
Step 1: Octanoyl-[acp] <=> [Lipoyl-carrier protein E2]-N6-octanoyl-L-lysine. Octanoyl-[acp] + Lipoyl-carrier protein E2 <=> [Lipoyl-carrier protein E2]-N6-octanoyl-L-lysine + Acyl-carrier protein (R12427, EC 2.3.1.181). Catalysed by lipoyl(octanoyl) transferase: lipB (CPCIP5297_07440).
Step 2: [Lipoyl-carrier protein E2]-N6-octanoyl-L-lysine <=> Enzyme N6-(dihydrolipoyl)lysine. [Lipoyl-carrier protein E2]-N6-octanoyl-L-lysine + [Fe-S] cluster scaffold protein carrying a [4Fe-4S]2+ cluster + 2 S-Adenosyl-L-methionine + 2 Reduced [2Fe-2S] ferredoxin + 8 H+ <=> Enzyme N6-(dihydrolipoyl)lysine + [Fe-S] cluster scaffold protein + 2 Hydrogen sulfide + 4 Fe2+ + 2 L-Methionine + 2 5'-Deoxyadenosine + 2 Oxidized [2Fe-2S] ferredoxin (R12423, EC 2.8.1.8). Catalysed by lipoyl synthase: lipA (CPCIP5297_07445).
Step 3: From the substrate of step 1: Octanoyl-[acp] <=> [Glycine cleavage system H]-N6-octanoyl-L-lysine. Octanoyl-[acp] + Glycine cleavage system H <=> [Glycine cleavage system H]-N6-octanoyl-L-lysine + Acyl-carrier protein (R12428, EC 2.3.1.181). Catalysed by lipoyl(octanoyl) transferase: lipB.
Step 4: [Glycine cleavage system H]-N6-octanoyl-L-lysine <=> Dihydrolipoylprotein. [Glycine cleavage system H]-N6-octanoyl-L-lysine + [Fe-S] cluster scaffold protein carrying a [4Fe-4S]2+ cluster + 2 S-Adenosyl-L-methionine + 2 Reduced [2Fe-2S] ferredoxin + 8 H+ <=> Dihydrolipoylprotein + [Fe-S] cluster scaffold protein + 2 Hydrogen sulfide + 4 Fe2+ + 2 L-Methionine + 2 5'-Deoxyadenosine + 2 Oxidized [2Fe-2S] ferredoxin (R12424, EC 2.8.1.8). Catalysed by lipoyl synthase: lipA.

Reaction sequence 30 (genes listed for only part of it):
Step 1: Very-long-chain acyl-CoA <=> Very-long-chain alpha-carboxyacyl-CoA. ATP + Very-long-chain acyl-CoA + HCO3- <=> ADP + Orthophosphate + Very-long-chain alpha-carboxyacyl-CoA (R13256, EC 6.4.1.-). Catalysed by acetyl-CoA/propionyl-CoA/long-chain acyl-CoA carboxylase, biotin carboxylase, biotin carboxyl carrier protein: CPCIP5297_02565; propionyl-CoA/long-chain acyl-CoA carboxylase carboxyl transferase subunit: CPCIP5297_02610, CPCIP5297_02615.
Step 2: New starting compound: Meromycolic acid <=> Meromycoloyl-[acp Pks13]. Reaction R13274. No gene is listed for this step.
Step 3: Meromycoloyl-[acp Pks13] + Very-long-chain alpha-carboxyacyl-CoA + alpha,alpha-Trehalose <=> Trehalose mycolic-beta-ketoester. Reaction R13275. No gene is listed for this step.
Step 4: Trehalose mycolic-beta-ketoester <=> Trehalose monomycolate. Reaction R13276. No gene is listed for this step.
Step 5: Trehalose monomycolate <=> Trehalose dimycolate. 2 Trehalose monomycolate <=> alpha,alpha-Trehalose + Trehalose dimycolate (R13277, EC 2.3.1.122). Catalysed by diacylglycerol O-acyltransferase / trehalose O-mycolyltransferase / mycolyltransferase Ag85: CPCIP5297_09050, CPCIP5297_10120.
Step 6: From the product of step 4: Trehalose monomycolate <=> mAGP. Trehalose monomycolate + AGP <=> alpha,alpha-Trehalose + mAGP (R13278, EC 2.3.1.-). Catalysed by diacylglycerol O-acyltransferase / trehalose O-mycolyltransferase / mycolyltransferase Ag85: CPCIP5297_09050, CPCIP5297_10120.
Step 7: From the product of step 4: Trehalose monomycolate + D-Glucose <=> Glucose monomycolate. Trehalose monomycolate + D-Glucose <=> alpha,alpha-Trehalose + Glucose monomycolate (R13280, EC 2.3.1.-). Catalysed by diacylglycerol O-acyltransferase / trehalose O-mycolyltransferase / mycolyltransferase Ag85: CPCIP5297_09050, CPCIP5297_10120.

Reaction sequence 31:
Step 1: 3-Phospho-D-glycerate <=> 3-Phosphonooxypyruvate. 3-Phospho-D-glycerate + NAD+ <=> 3-Phosphonooxypyruvate + NADH + H+ (R01513, EC 1.1.1.95). Catalysed by D-3-phosphoglycerate dehydrogenase / 2-oxoglutarate reductase: CPCIP5297_04660.
Step 2: 3-Phosphonooxypyruvate <=> O-Phospho-L-serine. O-Phospho-L-serine + 2-Oxoglutarate <=> 3-Phosphonooxypyruvate + L-Glutamate (R04173, EC 2.6.1.52). Catalysed by phosphoserine aminotransferase: serC (CPCIP5297_03185).
Step 3: O-Phospho-L-serine <=> L-Serine. O-Phospho-L-serine + H2O <=> L-Serine + Orthophosphate (R00582, EC 3.1.3.3). Catalysed by phosphoserine phosphatase: serB (CPCIP5297_08520).

Reaction sequence 32:
Step 1: Dimethylallyl diphosphate + Isopentenyl diphosphate <=> Geranyl diphosphate. Dimethylallyl diphosphate + Isopentenyl diphosphate <=> Diphosphate + Geranyl diphosphate (R01658, EC 2.5.1.1). Catalysed by geranylgeranyl diphosphate synthase, type I: CPCIP5297_07280.
Step 2: Geranyl diphosphate + Isopentenyl diphosphate <=> trans,trans-Farnesyl diphosphate. Geranyl diphosphate + Isopentenyl diphosphate <=> Diphosphate + trans,trans-Farnesyl diphosphate (R02003, EC 2.5.1.10). Catalysed by geranylgeranyl diphosphate synthase, type I: CPCIP5297_07280.
Step 3: trans,trans-Farnesyl diphosphate + Isopentenyl diphosphate <=> Geranylgeranyl diphosphate. trans,trans-Farnesyl diphosphate + Isopentenyl diphosphate <=> Diphosphate + Geranylgeranyl diphosphate (R02061, EC 2.5.1.29). Catalysed by geranylgeranyl diphosphate synthase, type I: CPCIP5297_07280.

Reaction sequence 33:
Step 1: L-Glutamate <=> L-Glutamyl 5-phosphate. ATP + L-Glutamate <=> ADP + L-Glutamyl 5-phosphate (R00239, EC 2.7.2.11). Catalysed by glutamate 5-kinase: CPCIP5297_08080.
Step 2: L-Glutamyl 5-phosphate <=> L-Glutamate 5-semialdehyde. L-Glutamate 5-semialdehyde + Orthophosphate + NADP+ <=> L-Glutamyl 5-phosphate + NADPH + H+ (R03313, EC 1.2.1.41). Catalysed by glutamate-5-semialdehyde dehydrogenase: CPCIP5297_08060.
Step 3: L-Glutamate 5-semialdehyde <=> (S)-1-Pyrroline-5-carboxylate. L-Glutamate 5-semialdehyde <=> (S)-1-Pyrroline-5-carboxylate + H2O (R03314). Non-enzymatic.
Step 4: (S)-1-Pyrroline-5-carboxylate <=> L-Proline. L-Proline + NADP+ <=> (S)-1-Pyrroline-5-carboxylate + NADPH + H+ (R01251, EC 1.5.1.2). Catalysed by pyrroline-5-carboxylate reductase: proC (CPCIP5297_01415).

Reaction sequence 34:
Step 1: Choline <=> Betaine aldehyde. Choline + Acceptor <=> Betaine aldehyde + Reduced acceptor (R01025, EC 1.1.99.1). Catalysed by choline dehydrogenase: betA (CPCIP5297_09250).
Step 2: Betaine aldehyde <=> Betaine. Betaine aldehyde + NAD+ + H2O <=> Betaine + NADH + 2 H+ (R02565, EC 1.2.1.8). Catalysed by betaine-aldehyde dehydrogenase: CPCIP5297_09240. Alternatively: Betaine aldehyde + NADP+ + H2O <=> Betaine + NADPH + 2 H+ (R02566, EC 1.2.1.8). Catalysed by betaine-aldehyde dehydrogenase: CPCIP5297_09240.

Reaction sequence 35:
Step 1: Nitrate <=> Nitrite. Nitrite + Acceptor + H2O <=> Nitrate + Reduced acceptor (R00798, EC 1.7.99.-). Catalysed by nitrate reductase / nitrite oxidoreductase, alpha subunit: CPCIP5297_01975; nitrate reductase / nitrite oxidoreductase, beta subunit: narH (CPCIP5297_01970); nitrate reductase gamma subunit: narI (CPCIP5297_01960). Alternatively: Nitrate + Hydroquinone <=> Nitrite + Quinone + H2O (R09497, EC 1.7.5.1). Catalysed by nitrate reductase / nitrite oxidoreductase, alpha subunit: CPCIP5297_01975; nitrate reductase / nitrite oxidoreductase, beta subunit: narH; nitrate reductase gamma subunit: narI.
Step 2: Nitrite <=> Ammonia. Ammonia + 2 H2O + 6 Ferricytochrome c <=> Nitrite + 6 Ferrocytochrome c + 6 H+ (R05712, EC 1.7.2.2). Catalysed by nitrite reductase (cytochrome c-552): CPCIP5297_09565; cytochrome c nitrite reductase small subunit: nrfH (CPCIP5297_09570).

Reaction sequence 36:
Step 1: Carbamoyl phosphate + L-Ornithine <=> L-Citrulline. Carbamoyl phosphate + L-Ornithine <=> Orthophosphate + L-Citrulline (R01398, EC 2.1.3.3). Catalysed by ornithine carbamoyltransferase: argF (CPCIP5297_04980).
Step 2: L-Citrulline + L-Aspartate <=> N-(L-Arginino)succinate. ATP + L-Citrulline + L-Aspartate <=> AMP + Diphosphate + N-(L-Arginino)succinate (R01954, EC 6.3.4.5). Catalysed by argininosuccinate synthase: CPCIP5297_04990.
Step 3: N-(L-Arginino)succinate <=> L-Arginine + Fumarate. N-(L-Arginino)succinate <=> Fumarate + L-Arginine (R01086, EC 4.3.2.1). Catalysed by argininosuccinate lyase: argH (CPCIP5297_04995).

Reaction sequence 37:
Step 1: D-Fructose 6-phosphate <=> D-Mannose 6-phosphate. D-Mannose 6-phosphate <=> D-Fructose 6-phosphate (R00772, EC 5.3.1.8). Catalysed by mannose-6-phosphate isomerase: manA (CPCIP5297_02715).
Step 2: D-Mannose 6-phosphate <=> D-Mannose 1-phosphate (R01818, EC 5.4.2.8). Catalysed by phosphomannomutase: CPCIP5297_00940, CPCIP5297_02535, CPCIP5297_02705.
Step 3: D-Mannose 1-phosphate <=> GDP-mannose. GTP + D-Mannose 1-phosphate <=> Diphosphate + GDP-mannose (R00885, EC 2.7.7.13). Catalysed by mannose-1-phosphate guanylyltransferase: CPCIP5297_02680.

Reaction sequence 38:
Step 1: L-Serine <=> O-Acetyl-L-serine. L-Serine + Acetyl-CoA <=> O-Acetyl-L-serine + CoA (R00586, EC 2.3.1.30). Catalysed by serine O-acetyltransferase: cysE (CPCIP5297_08800).
Step 2: O-Acetyl-L-serine + Hydrogen sulfide <=> L-Cysteine. O-Acetyl-L-serine + Hydrogen sulfide <=> L-Cysteine + Acetate (R00897, EC 2.5.1.47). Catalysed by cysteine synthase: cysK (CPCIP5297_08795).

Reaction sequence 39:
Step 1: Acetyl-CoA <=> Acetyl phosphate. Acetyl-CoA + Orthophosphate <=> CoA + Acetyl phosphate (R00230, EC 2.3.1.8). Catalysed by phosphate acetyltransferase: CPCIP5297_09495.
Step 2: Acetyl phosphate <=> Acetate. ATP + Acetate <=> ADP + Acetyl phosphate (R00315, EC 2.7.2.1). Catalysed by acetate kinase: CPCIP5297_09490.

Reaction sequence 40:
Step 1: Starch <=> D-Glucose 1-phosphate. Starch + Orthophosphate <=> Amylose + D-Glucose 1-phosphate (R02111, EC 2.4.1.1). Catalysed by glycogen phosphorylase: glgP (CPCIP5297_06975); 4-alpha-glucanotransferase: malQ (CPCIP5297_07855); pullulanase: pulA (CPCIP5297_03685).
Step 2: D-Glucose 1-phosphate <=> D-Glucose 6-phosphate (R08639, EC 5.4.2.2). Catalysed by phosphoglucomutase: CPCIP5297_08730.

Reaction sequence 41 (genes listed for only part of it):
Step 1: GTP <=> Formamidopyrimidine nucleoside triphosphate. GTP + H2O <=> Formamidopyrimidine nucleoside triphosphate (R00428, EC 3.5.4.16). Catalysed by GTP cyclohydrolase IA: folE (CPCIP5297_09290).
Step 2: Formamidopyrimidine nucleoside triphosphate <=> 2,5-Diaminopyrimidine nucleoside triphosphate. Formamidopyrimidine nucleoside triphosphate + H2O <=> 2,5-Diaminopyrimidine nucleoside triphosphate + Formate (R05046, EC 3.5.4.16). Catalysed by GTP cyclohydrolase IA: folE.
Step 3: 2,5-Diaminopyrimidine nucleoside triphosphate <=> 2,5-Diamino-6-(5'-triphosphoryl-3',4'-trihydroxy-2'-oxopentyl)-amino-4-oxopyrimidine (R05048, EC 3.5.4.16). Catalysed by GTP cyclohydrolase IA: folE.
Step 4: 2,5-Diamino-6-(5'-triphosphoryl-3',4'-trihydroxy-2'-oxopentyl)-amino-4-oxopyrimidine <=> 7,8-Dihydroneopterin 3'-triphosphate. 7,8-Dihydroneopterin 3'-triphosphate + H2O <=> 2,5-Diamino-6-(5'-triphosphoryl-3',4'-trihydroxy-2'-oxopentyl)-amino-4-oxopyrimidine (R04639, EC 3.5.4.16). Catalysed by GTP cyclohydrolase IA: folE.
Step 5: 7,8-Dihydroneopterin 3'-triphosphate <=> Dihydroneopterin phosphate. Reaction R04638. No gene is listed for this step.
Step 6: Dihydroneopterin phosphate <=> 7,8-Dihydroneopterin. Reaction R04621. No gene is listed for this step.
Step 7: 7,8-Dihydroneopterin <=> 6-(Hydroxymethyl)-7,8-dihydropterin. 7,8-Dihydroneopterin <=> Glycolaldehyde + 6-(Hydroxymethyl)-7,8-dihydropterin (R03504, EC 4.1.2.25). Catalysed by 7,8-dihydroneopterin aldolase/epimerase/oxygenase: folB (CPCIP5297_09280).
Step 8: 6-(Hydroxymethyl)-7,8-dihydropterin <=> 6-Hydroxymethyl-7,8-dihydropterin diphosphate. ATP + 6-(Hydroxymethyl)-7,8-dihydropterin <=> AMP + 6-Hydroxymethyl-7,8-dihydropterin diphosphate (R03503, EC 2.7.6.3). Catalysed by 2-amino-4-hydroxy-6-hydroxymethyldihydropteridine diphosphokinase: folK (CPCIP5297_09275).
Step 9: From the product of step 7: 6-(Hydroxymethyl)-7,8-dihydropterin <=> Dihydropteroate. 6-(Hydroxymethyl)-7,8-dihydropterin + 4-Aminobenzoate <=> Dihydropteroate + H2O (R03066, EC 2.5.1.15). Catalysed by dihydropteroate synthase: folP (CPCIP5297_04085), folP (CPCIP5297_09285).
Step 10: From the product of step 8: 6-Hydroxymethyl-7,8-dihydropterin diphosphate <=> Dihydropteroate. 6-Hydroxymethyl-7,8-dihydropterin diphosphate + 4-Aminobenzoate <=> Diphosphate + Dihydropteroate (R03067, EC 2.5.1.15). Catalysed by dihydropteroate synthase: folP.
Step 11: Dihydropteroate <=> Dihydrofolate. ATP + Dihydropteroate + L-Glutamate <=> ADP + Orthophosphate + Dihydrofolate (R02237, EC 6.3.2.12, 6.3.2.17). Catalysed by dihydrofolate synthase / folylpolyglutamate synthase: CPCIP5297_08125.

The pathway described above: Metabolic pathways - Corynebacterium pseudotuberculosis CIP 52.97
KEGG pathway coi01100
